A KEGG organism pathway
Organism: Bacillus albus (Prokaryotes > Bacteria > Bacilli > Bacillus) (part 3 of 8)
Projected from a reference pathway through KEGG orthologs, so not all of it need apply to this organism.

## Reaction sequence 22
(5) UDP-N-acetyl-alpha-D-glucosamine <=> UDP-N-acetyl-3-(1-carboxyvinyl)-D-glucosamine. Phosphoenolpyruvate + UDP-N-acetyl-alpha-D-glucosamine <=> UDP-N-acetyl-3-(1-carboxyvinyl)-D-glucosamine + Orthophosphate (R00660, EC 2.5.1.7). Catalysed by UDP-N-acetylglucosamine 1-carboxyvinyltransferase: murA (QRY64_29205), murA (QRY64_29460).
(6) UDP-N-acetyl-3-(1-carboxyvinyl)-D-glucosamine <=> UDP-N-acetylmuramate. UDP-N-acetylmuramate + NAD+ <=> UDP-N-acetyl-3-(1-carboxyvinyl)-D-glucosamine + NADH + H+ (R03191, EC 1.3.1.98). Catalysed by UDP-N-acetylmuramate dehydrogenase: murB (QRY64_22435), murB (QRY64_28255). Alternatively: UDP-N-acetylmuramate + NADP+ <=> UDP-N-acetyl-3-(1-carboxyvinyl)-D-glucosamine + NADPH + H+ (R03192, EC 1.3.1.98). Catalysed by UDP-N-acetylmuramate dehydrogenase: murB.

## Reaction sequence 23
(1) Chorismate <=> Anthranilate. Chorismate + Ammonia <=> Anthranilate + Pyruvate + H2O (R00985, EC 4.1.3.27). Catalysed by anthranilate synthase component I: trpE (QRY64_08655); anthranilate synthase component II: QRY64_08660. Alternatively: Chorismate + L-Glutamine <=> Anthranilate + Pyruvate + L-Glutamate (R00986, EC 4.1.3.27). Catalysed by anthranilate synthase component I: trpE; anthranilate synthase component II: QRY64_08660.
(2) Anthranilate <=> N-(5-Phospho-D-ribosyl)anthranilate. N-(5-Phospho-D-ribosyl)anthranilate + Diphosphate <=> Anthranilate + 5-Phospho-alpha-D-ribose 1-diphosphate (R01073, EC 2.4.2.18). Catalysed by anthranilate phosphoribosyltransferase: trpD (QRY64_08665).
(3) N-(5-Phospho-D-ribosyl)anthranilate <=> 1-(2-Carboxyphenylamino)-1-deoxy-D-ribulose 5-phosphate (R03509, EC 5.3.1.24). Catalysed by phosphoribosylanthranilate isomerase: QRY64_08675.
(4) 1-(2-Carboxyphenylamino)-1-deoxy-D-ribulose 5-phosphate <=> Indoleglycerol phosphate. 1-(2-Carboxyphenylamino)-1-deoxy-D-ribulose 5-phosphate <=> Indoleglycerol phosphate + CO2 + H2O (R03508, EC 4.1.1.48). Catalysed by indole-3-glycerol phosphate synthase: trpC (QRY64_08670).
(5) Indoleglycerol phosphate <=> L-Tryptophan. L-Serine + Indoleglycerol phosphate <=> L-Tryptophan + D-Glyceraldehyde 3-phosphate + H2O (R02722, EC 4.2.1.20). Catalysed by tryptophan synthase alpha chain: trpA (QRY64_08685); tryptophan synthase beta chain: trpB (QRY64_08680).

## Reaction sequence 24
(1) L-Glutamate <=> N-Acetyl-L-glutamate. Acetyl-CoA + L-Glutamate <=> CoA + N-Acetyl-L-glutamate (R00259, EC 2.3.1.1). Catalysed by amino-acid N-acetyltransferase: QRY64_06590; glutamate N-acetyltransferase / amino-acid N-acetyltransferase: argJ (QRY64_23595).
(2) N-Acetyl-L-glutamate <=> N-Acetyl-L-glutamate 5-phosphate. ATP + N-Acetyl-L-glutamate <=> ADP + N-Acetyl-L-glutamate 5-phosphate (R02649, EC 2.7.2.8). Catalysed by acetylglutamate kinase: argB (QRY64_23590).
(3) N-Acetyl-L-glutamate 5-phosphate <=> N-Acetyl-L-glutamate 5-semialdehyde. N-Acetyl-L-glutamate 5-semialdehyde + Orthophosphate + NADP+ <=> N-Acetyl-L-glutamate 5-phosphate + NADPH + H+ (R03443, EC 1.2.1.38). Catalysed by N-acetyl-gamma-glutamyl-phosphate reductase: argC (QRY64_23600).
(4) N-Acetyl-L-glutamate 5-semialdehyde <=> N-Acetylornithine. N-Acetylornithine + 2-Oxoglutarate <=> N-Acetyl-L-glutamate 5-semialdehyde + L-Glutamate (R02283, EC 2.6.1.11). Catalysed by acetylornithine/N-succinyldiaminopimelate aminotransferase: QRY64_17210, QRY64_23585.
(5) N-Acetylornithine <=> L-Ornithine. N-Acetylornithine + H2O <=> Acetate + L-Ornithine (R00669, EC 3.5.1.16). Catalysed by acetylornithine deacetylase: QRY64_13760. Alternatively: N-Acetylornithine + L-Glutamate <=> L-Ornithine + N-Acetyl-L-glutamate (R02282, EC 2.3.1.35). Catalysed by glutamate N-acetyltransferase / amino-acid N-acetyltransferase: argJ.

## Reaction sequence 25
(1) Acetyl-CoA + Oxaloacetate <=> Citrate. Reaction R00351 (mmgD, citZ), as in step 1 of reaction sequence 2.
(2) Citrate <=> cis-Aconitate. Reaction R01325 (acnA), as in step 2 of reaction sequence 2.
(3) cis-Aconitate <=> Isocitrate. Reaction R01900 (acnA), as in step 2 of reaction sequence 2.
(4) Isocitrate <=> Glyoxylate. Isocitrate <=> Succinate + Glyoxylate (R00479, EC 4.1.3.1). Catalysed by isocitrate/methylisocitrate lyase: aceA.
(5) Acetyl-CoA + Glyoxylate <=> (S)-Malate. (S)-Malate + CoA <=> Acetyl-CoA + H2O + Glyoxylate (R00472, EC 2.3.3.9). Catalysed by malate synthase: aceB (QRY64_08125).
(6) (S)-Malate <=> Oxaloacetate. Reaction R00342 (mdh), as in step 10 of reaction sequence 2.

## Reaction sequence 26
(1) L-Methionine <=> S-Adenosyl-L-methionine. Reaction R00177 (metK), as in step 1 of reaction sequence 7.
(2) S-Adenosyl-L-methionine <=> S-Adenosyl-L-homocysteine (R10404, EC 2.1.1.-). Catalysed by putative AdoMet-dependent methyltransferase: QRY64_24770.
(3) S-Adenosyl-L-homocysteine <=> S-Ribosyl-L-homocysteine. S-Adenosyl-L-homocysteine + H2O <=> S-Ribosyl-L-homocysteine + Adenine (R00194, EC 3.2.2.9). Catalysed by adenosylhomocysteine nucleosidase: QRY64_14880, mtnN.
(4) S-Ribosyl-L-homocysteine <=> L-Homocysteine. S-Ribosyl-L-homocysteine <=> (S)-4,5-Dihydroxypentane-2,3-dione + L-Homocysteine (R01291, EC 4.4.1.21). Catalysed by S-ribosylhomocysteine lyase: luxS (QRY64_26910).
(5) L-Homocysteine <=> L-Cystathionine. O-Acetyl-L-serine + L-Homocysteine <=> L-Cystathionine + Acetate (R10305, EC 2.5.1.134). Catalysed by cystathionine beta-synthase (O-acetyl-L-serine): QRY64_24760.
(6) L-Cystathionine <=> L-Cysteine. L-Cystathionine + H2O <=> L-Cysteine + Ammonia + 2-Oxobutanoate (R01001, EC 4.4.1.1). Catalysed by cystathionine gamma-lyase / homocysteine desulfhydrase: QRY64_24755.

## Reaction sequence 27
(1) 3-Dehydroshikimate <=> 3,4-Dihydroxybenzoate. 3-Dehydroshikimate <=> 3,4-Dihydroxybenzoate + H2O (R01627, EC 4.2.1.118). Catalysed by 3-dehydroshikimate dehydratase: QRY64_12045.
(2) 3,4-Dihydroxybenzoate <=> (3,4-Dihydroxybenzoyl)adenylate. ATP + 3,4-Dihydroxybenzoate <=> Diphosphate + (3,4-Dihydroxybenzoyl)adenylate (R12576, EC 6.2.1.62). Catalysed by 3,4-dihydroxybenzoate---[aryl-carrier protein] ligase: asbC (QRY64_12030).
(3) (3,4-Dihydroxybenzoyl)adenylate <=> 3,4-Dihydroxybenzoyl-[aryl-carrier protein]. (3,4-Dihydroxybenzoyl)adenylate + Aryl-carrier protein <=> AMP + 3,4-Dihydroxybenzoyl-[aryl-carrier protein] (R12577, EC 6.2.1.62). Catalysed by 3,4-dihydroxybenzoate---[aryl-carrier protein] ligase: asbC.
(4) New starting compound: Spermidine + Citrate <=> N-Citryl-spermidine. Spermidine + Citrate + ATP <=> N-Citryl-spermidine + AMP + Diphosphate (R12596, EC 6.3.2.-). Catalysed by spermidine-citrate ligase: QRY64_12020.
(5) N-Citryl-spermidine <=> N8,N'8-Citryl-bis(spermidine). N-Citryl-spermidine + Spermidine + ATP <=> N8,N'8-Citryl-bis(spermidine) + AMP + Diphosphate (R12598, EC 6.3.2.-). Catalysed by 3,4-dihydroxybenzoyl-citryl-spermidine/N-citryl-spermidine--spermidine ligase: QRY64_12025.
(6) N8,N'8-Citryl-bis(spermidine) <=> N1-(3,4-Dihydroxybenzoyl)-N8,N'8-citryl-bis(spermidine). N8,N'8-Citryl-bis(spermidine) + 3,4-Dihydroxybenzoyl-[aryl-carrier protein] <=> N1-(3,4-Dihydroxybenzoyl)-N8,N'8-citryl-bis(spermidine) + Aryl-carrier protein (R12600). Catalysed by petrobactin synthase: asbE (QRY64_12040).
(7) From the product of step 4: N-Citryl-spermidine + 3,4-Dihydroxybenzoyl-[aryl-carrier protein] <=> N1-(3,4-Dihydroxybenzoyl)-N8-citryl spermidine. N-Citryl-spermidine + 3,4-Dihydroxybenzoyl-[aryl-carrier protein] <=> N1-(3,4-Dihydroxybenzoyl)-N8-citryl spermidine + Aryl-carrier protein (R12597). Catalysed by petrobactin synthase: asbE.
(8) N1-(3,4-Dihydroxybenzoyl)-N8-citryl spermidine <=> N1-(3,4-Dihydroxybenzoyl)-N8,N'8-citryl-bis(spermidine). N1-(3,4-Dihydroxybenzoyl)-N8-citryl spermidine + Spermidine + ATP <=> N1-(3,4-Dihydroxybenzoyl)-N8,N'8-citryl-bis(spermidine) + AMP + Diphosphate (R12599, EC 6.3.2.-). Catalysed by 3,4-dihydroxybenzoyl-citryl-spermidine/N-citryl-spermidine--spermidine ligase: QRY64_12025.
(9) N1-(3,4-Dihydroxybenzoyl)-N8,N'8-citryl-bis(spermidine) <=> Petrobactin. N1-(3,4-Dihydroxybenzoyl)-N8,N'8-citryl-bis(spermidine) + 3,4-Dihydroxybenzoyl-[aryl-carrier protein] <=> Petrobactin + Aryl-carrier protein (R12601). Catalysed by petrobactin synthase: asbE.

## Reaction sequence 28
(1) IMP <=> Xanthosine 5'-phosphate. IMP + NAD+ + H2O <=> Xanthosine 5'-phosphate + NADH + H+ (R01130, EC 1.1.1.205). Catalysed by IMP dehydrogenase: guaB (QRY64_02410).
(2) Xanthosine 5'-phosphate <=> GMP. ATP + Xanthosine 5'-phosphate + Ammonia <=> AMP + Diphosphate + GMP (R01230, EC 6.3.5.2). Catalysed by GMP synthase (glutamine-hydrolysing): guaA (QRY64_03840). Alternatively: ATP + Xanthosine 5'-phosphate + L-Glutamine + H2O <=> AMP + Diphosphate + GMP + L-Glutamate (R01231, EC 6.3.5.2). Catalysed by GMP synthase (glutamine-hydrolysing): guaA.
(3) GMP <=> GDP. ATP + GMP <=> ADP + GDP (R00332, EC 2.7.4.8). Catalysed by guanylate kinase: gmk (QRY64_22245).
(4) GDP <=> GTP. ATP + GDP <=> ADP + GTP (R00330, EC 2.7.4.6). Catalysed by nucleoside-diphosphate kinase: ndk (QRY64_09990).

## Reaction sequence 29
(1) UMP <=> UDP. ATP + UMP <=> ADP + UDP (R00158, EC 2.7.4.22). Catalysed by uridylate kinase: pyrH (QRY64_11140), pyrH (QRY64_22010).
(2) UDP <=> UTP. ATP + UDP <=> ADP + UTP (R00156, EC 2.7.4.6). Catalysed by nucleoside-diphosphate kinase: ndk.
(3) UTP <=> CTP. ATP + UTP + Ammonia <=> ADP + Orthophosphate + CTP (R00571, EC 6.3.4.2). Catalysed by CTP synthase: pyrG (QRY64_29480). Alternatively: ATP + UTP + L-Glutamine + H2O <=> ADP + Orthophosphate + CTP + L-Glutamate (R00573, EC 6.3.4.2). Catalysed by CTP synthase: pyrG.
(4) CTP <=> CDP. ATP + CDP <=> ADP + CTP (R00570, EC 2.7.4.6). Catalysed by nucleoside-diphosphate kinase: ndk.

## Reaction sequence 30
(1) L-Aspartate <=> Iminoaspartate. L-Aspartate + Oxygen <=> Iminoaspartate + Hydrogen peroxide (R00481, EC 1.4.3.16). Catalysed by L-aspartate oxidase: nadB (QRY64_25045).
(2) Iminoaspartate <=> Quinolinate. Quinolinate + 2 H2O + Orthophosphate <=> Iminoaspartate + Glycerone phosphate (R04292, EC 2.5.1.72). Catalysed by quinolinate synthase: nadA (QRY64_25035).
(3) Quinolinate <=> Nicotinate D-ribonucleotide. Nicotinate D-ribonucleotide + Diphosphate + CO2 <=> Quinolinate + 5-Phospho-alpha-D-ribose 1-diphosphate (R03348, EC 2.4.2.19). Catalysed by nicotinate-nucleotide pyrophosphorylase (carboxylating): nadC (QRY64_25040).
(4) Nicotinate D-ribonucleotide <=> Deamino-NAD+. ATP + Nicotinate D-ribonucleotide <=> Diphosphate + Deamino-NAD+ (R03005, EC 2.7.7.18). Catalysed by nicotinate-nucleotide adenylyltransferase: nadD (QRY64_24570).
(5) Deamino-NAD+ <=> NAD+. ATP + Deamino-NAD+ + Ammonia <=> AMP + Diphosphate + NAD+ (R00189, EC 6.3.1.5). Catalysed by NAD+ synthase: nadE (QRY64_12110).

## Reaction sequence 31
(1) L-Valine <=> 3-Methyl-2-oxobutanoic acid. Reaction R01214 (ilvE), as in step 5 of reaction sequence 5.
(2) 3-Methyl-2-oxobutanoic acid <=> 2-Dehydropantoate. 5,10-Methylenetetrahydrofolate + 3-Methyl-2-oxobutanoic acid + H2O <=> Tetrahydrofolate + 2-Dehydropantoate (R01226, EC 2.1.2.11). Catalysed by 3-methyl-2-oxobutanoate hydroxymethyltransferase: panB (QRY64_10110).
(3) 2-Dehydropantoate <=> (R)-Pantoate. (R)-Pantoate + NADP+ <=> 2-Dehydropantoate + NADPH + H+ (R02472, EC 1.1.1.169). Catalysed by 2-dehydropantoate 2-reductase: panE (QRY64_11495), panE (QRY64_22490).
(4) New starting compound: L-Aspartate <=> beta-Alanine. L-Aspartate <=> beta-Alanine + CO2 (R00489, EC 4.1.1.11). Catalysed by aspartate 1-decarboxylase: panD (QRY64_10120).
(5) (R)-Pantoate + beta-Alanine <=> Pantothenate. ATP + (R)-Pantoate + beta-Alanine <=> AMP + Diphosphate + Pantothenate (R02473, EC 6.3.2.1). Catalysed by pantoate--beta-alanine ligase: panC (QRY64_10115).

## Reaction sequence 32
(1) Pantothenate <=> D-4'-Phosphopantothenate. ATP + Pantothenate <=> ADP + D-4'-Phosphopantothenate (R03018, EC 2.7.1.33). Catalysed by type III pantothenate kinase: QRY64_02720; type II pantothenate kinase: coaW (QRY64_16610).
(2) D-4'-Phosphopantothenate <=> (R)-4'-Phosphopantothenoyl-L-cysteine. CTP + D-4'-Phosphopantothenate + L-Cysteine <=> CMP + Diphosphate + (R)-4'-Phosphopantothenoyl-L-cysteine (R04231, EC 6.3.2.5). Catalysed by phosphopantothenoylcysteine decarboxylase / phosphopantothenate---cysteine ligase: coaBC (QRY64_22235).
(3) (R)-4'-Phosphopantothenoyl-L-cysteine <=> Pantetheine 4'-phosphate. (R)-4'-Phosphopantothenoyl-L-cysteine <=> Pantetheine 4'-phosphate + CO2 (R03269, EC 4.1.1.36). Catalysed by phosphopantothenoylcysteine decarboxylase / phosphopantothenate---cysteine ligase: coaBC.
(4) Pantetheine 4'-phosphate <=> Dephospho-CoA. ATP + Pantetheine 4'-phosphate <=> Diphosphate + Dephospho-CoA (R03035, EC 2.7.7.3). Catalysed by pantetheine-phosphate adenylyltransferase: coaD (QRY64_22535).
(5) Dephospho-CoA <=> CoA. ATP + Dephospho-CoA <=> ADP + CoA (R00130, EC 2.7.1.24). Catalysed by dephospho-CoA kinase: coaE (QRY64_25825).

## Reaction sequence 33
(1) Pimeloyl-[acyl-carrier protein] <=> 8-Amino-7-oxononanoate. Pimeloyl-[acyl-carrier protein] + L-Alanine <=> 8-Amino-7-oxononanoate + Acyl-carrier protein + CO2 (R10124, EC 2.3.1.47). Catalysed by 8-amino-7-oxononanoate synthase: bioF (QRY64_23520).
(2) New starting compound: Pimeloyl-CoA <=> 8-Amino-7-oxononanoate. Pimeloyl-CoA + L-Alanine <=> 8-Amino-7-oxononanoate + CoA + CO2 (R03210, EC 2.3.1.47). Catalysed by 8-amino-7-oxononanoate synthase: bioF.
(3) 8-Amino-7-oxononanoate <=> 7,8-Diaminononanoate. S-Adenosyl-L-methionine + 8-Amino-7-oxononanoate <=> S-Adenosyl-4-methylthio-2-oxobutanoate + 7,8-Diaminononanoate (R03231, EC 2.6.1.62). Catalysed by adenosylmethionine---8-amino-7-oxononanoate aminotransferase: bioA (QRY64_23530).
(4) 7,8-Diaminononanoate <=> Dethiobiotin. ATP + 7,8-Diaminononanoate + CO2 <=> ADP + Orthophosphate + Dethiobiotin (R03182, EC 6.3.3.3). Catalysed by dethiobiotin synthetase: bioD (QRY64_23525).
(5) Dethiobiotin <=> Biotin. Dethiobiotin + Sulfur donor + 2 S-Adenosyl-L-methionine + 2 e- + 2 H+ <=> Biotin + 2 L-Methionine + 2 5'-Deoxyadenosine (R01078, EC 2.8.1.6). Catalysed by biotin synthase: bioB (QRY64_23505).

## Reaction sequence 34
(1) GTP <=> (8S)-3',8-Cyclo-7,8-dihydroguanosine 5'-triphosphate. GTP + S-Adenosyl-L-methionine + Reduced acceptor <=> (8S)-3',8-Cyclo-7,8-dihydroguanosine 5'-triphosphate + 5'-Deoxyadenosine + L-Methionine + Acceptor (R09394, EC 4.1.99.22). Catalysed by GTP 3',8-cyclase: moaA (QRY64_12875), moaA (QRY64_20460), moaA (QRY64_26575).
(2) (8S)-3',8-Cyclo-7,8-dihydroguanosine 5'-triphosphate <=> Precursor Z. (8S)-3',8-Cyclo-7,8-dihydroguanosine 5'-triphosphate + H2O <=> Precursor Z + Diphosphate (R11372, EC 4.6.1.17). Catalysed by cyclic pyranopterin monophosphate synthase: moaC (QRY64_26565).
(3) Precursor Z <=> Molybdopterin. Precursor Z + 2 Thiocarboxy-[sulfur-carrier protein] <=> Molybdopterin + 2 Sulfur-carrier protein (R09395, EC 2.8.1.12). Catalysed by molybdopterin synthase catalytic subunit: QRY64_12890, moaE (QRY64_20440), moaE (QRY64_26550).
(4) Molybdopterin <=> Adenylated molybdopterin. ATP + Molybdopterin <=> Diphosphate + Adenylated molybdopterin (R09726, EC 2.7.7.75). Catalysed by molybdopterin adenylyltransferase: QRY64_26775.
(5) Adenylated molybdopterin <=> Molybdoenzyme molybdenum cofactor. Adenylated molybdopterin + Molybdate <=> Molybdoenzyme molybdenum cofactor + AMP + H2O (R09735, EC 2.10.1.1). Catalysed by molybdopterin molybdotransferase: QRY64_12885, moeA (QRY64_20445), moeA (QRY64_26560).

## Reaction sequence 35
(1) IMP <=> N6-(1,2-Dicarboxyethyl)-AMP. GTP + IMP + L-Aspartate <=> GDP + Orthophosphate + N6-(1,2-Dicarboxyethyl)-AMP (R01135, EC 6.3.4.4). Catalysed by adenylosuccinate synthase: QRY64_30125.
(2) N6-(1,2-Dicarboxyethyl)-AMP <=> AMP. N6-(1,2-Dicarboxyethyl)-AMP <=> Fumarate + AMP (R01083, EC 4.3.2.2). Catalysed by adenylosuccinate lyase: purB.
(3) AMP <=> ADP. ATP + AMP <=> 2 ADP (R00127, EC 2.7.4.3). Catalysed by adenylate kinase: QRY64_03120.
(4) ADP <=> ATP. ATP + NDP <=> ADP + Nucleoside triphosphate (R00331, EC 2.7.4.6). Catalysed by nucleoside-diphosphate kinase: ndk.

## Reaction sequence 36
(1) L-Arginine <=> Agmatine. L-Arginine <=> Agmatine + CO2 (R00566, EC 4.1.1.19). Catalysed by arginine decarboxylase: speA (QRY64_22695).
(2) Agmatine <=> Putrescine. Agmatine + H2O <=> Putrescine + Urea (R01157, EC 3.5.3.11). Catalysed by agmatinase: speB (QRY64_29630).
(3) New starting compound: S-Adenosyl-L-methionine <=> S-Adenosylmethioninamine. Reaction R00178 (speH1, speD), as in step 2 of reaction sequence 7.
(4) S-Adenosylmethioninamine + Putrescine <=> Spermidine. Reaction R01920 (QRY64_28780, speE), as in step 3 of reaction sequence 7.

## Reaction sequence 37
(1) Tetrahydrofolate <=> 5,10-Methylenetetrahydrofolate. 5,10-Methylenetetrahydrofolate + Glycine + H2O <=> Tetrahydrofolate + L-Serine (R00945, EC 2.1.2.1). Catalysed by glycine hydroxymethyltransferase: glyA (QRY64_29355).
(2) 5,10-Methylenetetrahydrofolate <=> 5,10-Methenyltetrahydrofolate. 5,10-Methylenetetrahydrofolate + NADP+ <=> 5,10-Methenyltetrahydrofolate + NADPH (R01220, EC 1.5.1.5). Catalysed by methylenetetrahydrofolate dehydrogenase (NADP+) / methenyltetrahydrofolate cyclohydrolase: folD (QRY64_23825).
(3) 5,10-Methenyltetrahydrofolate <=> 10-Formyltetrahydrofolate. 5,10-Methenyltetrahydrofolate + H2O <=> 10-Formyltetrahydrofolate + H+ (R01655, EC 3.5.4.9). Catalysed by methylenetetrahydrofolate dehydrogenase (NADP+) / methenyltetrahydrofolate cyclohydrolase: folD.
(4) 10-Formyltetrahydrofolate <=> Tetrahydrofolate. Tetrahydrofolate + Formate + ATP <=> ADP + Orthophosphate + 10-Formyltetrahydrofolate (R00943, EC 6.3.4.3). Catalysed by formate--tetrahydrofolate ligase: QRY64_12765.

## Reaction sequence 38 (genes listed for only part of it)
(1) L-Histidine <=> Urocanate. L-Histidine <=> Urocanate + Ammonia (R01168, EC 4.3.1.3). Catalysed by histidine ammonia-lyase: hutH (QRY64_20870).
(2) Urocanate <=> 4-Imidazolone-5-propanoate. 4-Imidazolone-5-propanoate <=> Urocanate + H2O (R02914, EC 4.2.1.49). Catalysed by urocanate hydratase: hutU (QRY64_20865).
(3) 4-Imidazolone-5-propanoate <=> N-Formimino-L-glutamate. 4-Imidazolone-5-propanoate + H2O <=> N-Formimino-L-glutamate (R02288, EC 3.5.2.7). Catalysed by imidazolonepropionase: hutI (QRY64_20860).
(4) N-Formimino-L-glutamate <=> N-Formyl-L-glutamate. Reaction R02286. No gene is listed for this step.
(5) N-Formyl-L-glutamate <=> L-Glutamate. Reaction R00525. No gene is listed for this step.
  Alternative to steps 4-5: N-Formimino-L-glutamate <=> L-Glutamate. N-Formimino-L-glutamate + H2O <=> L-Glutamate + Formamide (R02285, EC 3.5.3.8). Catalysed by formiminoglutamase: hutG (QRY64_20855).

## Reaction sequence 39
(1) Glycine + Lipoylprotein <=> [Protein]-S8-aminomethyldihydrolipoyllysine + CO2 (R03425, EC 1.4.4.2). Catalysed by glycine cleavage system P protein (glycine dehydrogenase) subunit 1: gcvPA (QRY64_24055); glycine cleavage system P protein (glycine dehydrogenase) subunit 2: gcvPB (QRY64_24050).
(2) [Protein]-S8-aminomethyldihydrolipoyllysine + Tetrahydrofolate <=> Dihydrolipoylprotein + 5,10-Methylenetetrahydrofolate + Ammonia (R04125, EC 2.1.2.10). Catalysed by glycine cleavage system T protein (aminomethyltransferase): gcvT (QRY64_24060).
(3) Dihydrolipoylprotein <=> Lipoylprotein. Dihydrolipoylprotein + NAD+ <=> Lipoylprotein + NADH + H+ (R03815, EC 1.8.1.4). Catalysed by dihydrolipoyl dehydrogenase: lpdA.
(4) From the substrate of step 2: Glycine + Tetrahydrofolate <=> Ammonia + 5,10-Methylenetetrahydrofolate. Glycine + Tetrahydrofolate + NAD+ <=> 5,10-Methylenetetrahydrofolate + Ammonia + CO2 + NADH + H+ (R01221, EC 1.4.1.27). Catalysed by glycine cleavage system P protein (glycine dehydrogenase) subunit 1: gcvPA; glycine cleavage system P protein (glycine dehydrogenase) subunit 2: gcvPB; dihydrolipoyl dehydrogenase: lpdA; glycine cleavage system T protein (aminomethyltransferase): gcvT; glycine cleavage system H protein: gcvH (QRY64_27880).

## Reaction sequence 40
(1) 3-Methyl-2-oxobutanoic acid + Acetyl-CoA <=> alpha-Isopropylmalate. alpha-Isopropylmalate + CoA <=> Acetyl-CoA + 3-Methyl-2-oxobutanoic acid + H2O (R01213, EC 2.3.3.13). Catalysed by 2-isopropylmalate synthase: leuA (QRY64_09425).
(2) alpha-Isopropylmalate => (2R,3S)-3-Isopropylmalate. alpha-Isopropylmalate <=> 2-Isopropylmaleate + H2O (R03968, EC 4.2.1.33). Catalysed by 3-isopropylmalate/(R)-2-methylmalate dehydratase large subunit: leuC (QRY64_09435); 3-isopropylmalate/(R)-2-methylmalate dehydratase small subunit: leuD (QRY64_09440). Then: (2R,3S)-3-Isopropylmalate <=> 2-Isopropylmaleate + H2O (R04001, EC 4.2.1.33). Catalysed by 3-isopropylmalate/(R)-2-methylmalate dehydratase large subunit: leuC; 3-isopropylmalate/(R)-2-methylmalate dehydratase small subunit: leuD.
(3) (2R,3S)-3-Isopropylmalate <=> 4-Methyl-2-oxopentanoate. (2R,3S)-3-Isopropylmalate + NAD+ <=> (2S)-2-Isopropyl-3-oxosuccinate + NADH + H+ (R04426, EC 1.1.1.85). Catalysed by 3-isopropylmalate dehydrogenase: leuB (QRY64_09430). Then: 4-Methyl-2-oxopentanoate + CO2 <=> (2S)-2-Isopropyl-3-oxosuccinate (R01652). Non-enzymatic.

## Reaction sequence 41 (genes listed for only part of it)
(1) Acetyl-CoA <=> Malonyl-CoA. ATP + Acetyl-CoA + HCO3- <=> ADP + Orthophosphate + Malonyl-CoA (R00742, EC 6.4.1.2). Catalysed by acetyl-CoA carboxylase, biotin carboxylase subunit: QRY64_14790, accC (QRY64_23840); acetyl-CoA carboxylase carboxyl transferase subunit alpha: accA (QRY64_25910); acetyl-CoA carboxylase carboxyl transferase subunit beta: accD (QRY64_25915); acetyl-CoA carboxylase biotin carboxyl carrier protein: QRY64_14795, accB (QRY64_23845).
(2) Malonyl-CoA <=> Malonyl-[acyl-carrier protein]. Malonyl-CoA + Acyl-carrier protein <=> CoA + Malonyl-[acyl-carrier protein] (R01626, EC 2.3.1.39). Catalysed by [acyl-carrier-protein] S-malonyltransferase: fabD (QRY64_22145).
(3) From the substrate of step 1: Acetyl-CoA <=> Acetyl-[acyl-carrier protein]. Reaction R01624. No gene is listed for this step.
(4) Acetyl-[acyl-carrier protein] + Malonyl-[acyl-carrier protein] <=> Acetoacetyl-[acp]. Reaction R04355 (fabF), as in step 1 of reaction sequence 1.
  Alternative to steps 3-4: Acetyl-CoA + Malonyl-[acyl-carrier protein] <=> Acetoacetyl-[acp]. Acetyl-CoA + Malonyl-[acyl-carrier protein] <=> Acetoacetyl-[acp] + CoA + CO2 (R10707, EC 2.3.1.180). Catalysed by 3-oxoacyl-[acyl-carrier-protein] synthase III: fabH (QRY64_08370), QRY64_11240, QRY64_11775.

## Reaction sequence 42
(1) D-Glucose 1-phosphate <=> dTDP-glucose. dTTP + D-Glucose 1-phosphate <=> Diphosphate + dTDP-glucose (R02328, EC 2.7.7.24). Catalysed by glucose-1-phosphate thymidylyltransferase: QRY64_08560.
(2) dTDP-glucose <=> dTDP-4-oxo-6-deoxy-D-glucose. dTDP-glucose <=> dTDP-4-oxo-6-deoxy-D-glucose + H2O (R06513, EC 4.2.1.46). Catalysed by dTDP-glucose 4,6-dehydratase: rfbB (QRY64_08570).
(3) dTDP-4-oxo-6-deoxy-D-glucose <=> dTDP-4-dehydro-beta-L-rhamnose (R06514, EC 5.1.3.13). Catalysed by dTDP-4-dehydrorhamnose 3,5-epimerase: rfbC (QRY64_08565).
(4) dTDP-4-dehydro-beta-L-rhamnose <=> dTDP-L-rhamnose. dTDP-L-rhamnose + NADP+ <=> dTDP-4-dehydro-beta-L-rhamnose + NADPH + H+ (R02777, EC 1.1.1.133). Catalysed by dTDP-4-dehydrorhamnose reductase: rfbD (QRY64_08575).

## Reaction sequence 43 (genes listed for only part of it)
(1) D-Glucose 1-phosphate <=> UDP-glucose. UTP + D-Glucose 1-phosphate <=> Diphosphate + UDP-glucose (R00289, EC 2.7.7.9). Catalysed by UTP--glucose-1-phosphate uridylyltransferase: galU (QRY64_27545), bpsC (QRY64_29135).
(2) UDP-glucose <=> Amylose. Reaction R00292. No gene is listed for this step.
(3) From the substrate of step 1: D-Glucose 1-phosphate <=> ADP-glucose. ATP + D-Glucose 1-phosphate <=> Diphosphate + ADP-glucose (R00948, EC 2.7.7.27). Catalysed by glucose-1-phosphate adenylyltransferase: glgD (QRY64_27265), glgC (QRY64_27270).
(4) ADP-glucose <=> Amylose. ADP-glucose + Amylose <=> ADP + Amylose (R02421, EC 2.4.1.21). Catalysed by starch synthase: glgA (QRY64_27260).
(5) Amylose <=> Starch (R02110, EC 2.4.1.18). Catalysed by 1,4-alpha-glucan branching enzyme: glgB (QRY64_27275).

## Reaction sequence 44
(1) L-Ornithine <=> L-Glutamate 5-semialdehyde. L-Ornithine + 2-Oxoglutarate <=> L-Glutamate 5-semialdehyde + L-Glutamate (R00667, EC 2.6.1.13). Catalysed by ornithine--oxo-acid transaminase: rocD (QRY64_08250).
(2) L-Glutamate 5-semialdehyde <=> (S)-1-Pyrroline-5-carboxylate. L-Glutamate 5-semialdehyde <=> (S)-1-Pyrroline-5-carboxylate + H2O (R03314). Non-enzymatic.
(3) (S)-1-Pyrroline-5-carboxylate <=> L-Proline. L-Proline + NAD+ <=> (S)-1-Pyrroline-5-carboxylate + NADH + H+ (R01248, EC 1.5.1.2). Catalysed by pyrroline-5-carboxylate reductase: proC (QRY64_03450), proC (QRY64_17020), proC (QRY64_17850), proI (QRY64_23620). Alternatively: L-Proline + NADP+ <=> (S)-1-Pyrroline-5-carboxylate + NADPH + H+ (R01251, EC 1.5.1.2). Catalysed by pyrroline-5-carboxylate reductase: proC, proI.
(4) L-Proline <=> (S)-1-Pyrroline-5-carboxylate. L-Proline + Quinone <=> (S)-1-Pyrroline-5-carboxylate + Hydroquinone (R01253, EC 1.5.5.2). Catalysed by proline dehydrogenase: QRY64_27960.

## Reaction sequence 45
(1) 5-(2-Hydroxyethyl)-4-methylthiazole <=> 4-Methyl-5-(2-phosphooxyethyl)thiazole. ATP + 5-(2-Hydroxyethyl)-4-methylthiazole <=> ADP + 4-Methyl-5-(2-phosphooxyethyl)thiazole (R04448, EC 2.7.1.50). Catalysed by hydroxyethylthiazole kinase: thiM (QRY64_04485).
(2) New starting compound: 4-Amino-5-hydroxymethyl-2-methylpyrimidine <=> 4-Amino-2-methyl-5-(phosphooxymethyl)pyrimidine. ATP + 4-Amino-5-hydroxymethyl-2-methylpyrimidine <=> ADP + 4-Amino-2-methyl-5-(phosphooxymethyl)pyrimidine (R03471, EC 2.7.1.49). Catalysed by hydroxymethylpyrimidine/phosphomethylpyrimidine kinase: thiD (QRY64_06125).
(3) 4-Amino-2-methyl-5-(phosphooxymethyl)pyrimidine <=> 4-Amino-5-hydroxymethyl-2-methylpyrimidine diphosphate. ATP + 4-Amino-2-methyl-5-(phosphooxymethyl)pyrimidine <=> ADP + 4-Amino-5-hydroxymethyl-2-methylpyrimidine diphosphate (R04509, EC 2.7.4.7). Catalysed by hydroxymethylpyrimidine/phosphomethylpyrimidine kinase: thiD.
(4) 4-Amino-5-hydroxymethyl-2-methylpyrimidine diphosphate + 4-Methyl-5-(2-phosphooxyethyl)thiazole <=> Thiamin monophosphate. 4-Amino-5-hydroxymethyl-2-methylpyrimidine diphosphate + 4-Methyl-5-(2-phosphooxyethyl)thiazole <=> Diphosphate + Thiamin monophosphate (R03223, EC 2.5.1.3). Catalysed by thiamine-phosphate pyrophosphorylase: thiE (QRY64_04490).

## Reaction sequence 46
(1) Dimethylallyl diphosphate + Isopentenyl diphosphate <=> Geranyl diphosphate. Dimethylallyl diphosphate + Isopentenyl diphosphate <=> Diphosphate + Geranyl diphosphate (R01658, EC 2.5.1.1). Catalysed by geranylgeranyl diphosphate synthase, type II: ispA (QRY64_23810).
(2) Geranyl diphosphate + Isopentenyl diphosphate <=> trans,trans-Farnesyl diphosphate. Geranyl diphosphate + Isopentenyl diphosphate <=> Diphosphate + trans,trans-Farnesyl diphosphate (R02003, EC 2.5.1.10). Catalysed by geranylgeranyl diphosphate synthase, type II: ispA.
(3) trans,trans-Farnesyl diphosphate + Isopentenyl diphosphate <=> Geranylgeranyl diphosphate. trans,trans-Farnesyl diphosphate + Isopentenyl diphosphate <=> Diphosphate + Geranylgeranyl diphosphate (R02061, EC 2.5.1.29). Catalysed by geranylgeranyl diphosphate synthase, type II: ispA.

## Reaction sequence 47
(1) L-Glutamate <=> L-Glutamyl 5-phosphate. ATP + L-Glutamate <=> ADP + L-Glutamyl 5-phosphate (R00239, EC 2.7.2.11). Catalysed by glutamate 5-kinase: proB (QRY64_17015).
(2) L-Glutamyl 5-phosphate <=> L-Glutamate 5-semialdehyde. L-Glutamate 5-semialdehyde + Orthophosphate + NADP+ <=> L-Glutamyl 5-phosphate + NADPH + H+ (R03313, EC 1.2.1.41). Catalysed by glutamate-5-semialdehyde dehydrogenase: QRY64_17010.
(3) L-Glutamate 5-semialdehyde <=> (S)-1-Pyrroline-5-carboxylate. L-Glutamate 5-semialdehyde <=> (S)-1-Pyrroline-5-carboxylate + H2O (R03314). Non-enzymatic.
(4) (S)-1-Pyrroline-5-carboxylate <=> L-Proline. Reaction R01251 (proC, proI), as in step 3 of reaction sequence 44.

## Reaction sequence 48
(1) Pyruvate + Thiamin diphosphate => 2-(alpha-Hydroxyethyl)thiamine diphosphate. Pyruvate + Thiamin diphosphate <=> 2-(alpha-Hydroxyethyl)thiamine diphosphate + CO2 (R00014, EC 1.2.4.1, 2.2.1.6). Catalysed by pyruvate dehydrogenase E1 component subunit alpha: pdhA (QRY64_22750); pyruvate dehydrogenase E1 component subunit beta: pdhB (QRY64_22745); acetolactate synthase I/II/III large subunit: QRY64_01355, alsS, ilvB; acetolactate synthase I/III small subunit: ilvN, QRY64_11350.
(2) 2-(alpha-Hydroxyethyl)thiamine diphosphate + Enzyme N6-(lipoyl)lysine <=> [Dihydrolipoyllysine-residue acetyltransferase] S-acetyldihydrolipoyllysine + Thiamin diphosphate (R03270, EC 1.2.4.1). Catalysed by pyruvate dehydrogenase E1 component subunit alpha: pdhA; pyruvate dehydrogenase E1 component subunit beta: pdhB.
(3) [Dihydrolipoyllysine-residue acetyltransferase] S-acetyldihydrolipoyllysine => Acetyl-CoA + Enzyme N6-(dihydrolipoyl)lysine. Acetyl-CoA + Enzyme N6-(dihydrolipoyl)lysine <=> CoA + [Dihydrolipoyllysine-residue acetyltransferase] S-acetyldihydrolipoyllysine (R02569, EC 2.3.1.12). Catalysed by pyruvate dehydrogenase E2 component (dihydrolipoyllysine-residue acetyltransferase): QRY64_15695, pdhC (QRY64_22740).
  Alternative to steps 1-3: Pyruvate <=> Acetyl-CoA. Pyruvate + CoA + NAD+ <=> Acetyl-CoA + CO2 + NADH + H+ (R00209, EC 1.2.1.104). Catalysed by pyruvate dehydrogenase E1 component subunit alpha: pdhA; pyruvate dehydrogenase E1 component subunit beta: pdhB; dihydrolipoyl dehydrogenase: lpdA; pyruvate dehydrogenase E2 component (dihydrolipoyllysine-residue acetyltransferase): QRY64_15695, pdhC. Alternatively: 2 Reduced ferredoxin + Acetyl-CoA + CO2 + 2 H+ <=> 2 Oxidized ferredoxin + Pyruvate + CoA (R01196, EC 1.2.7.11). Catalysed by 2-oxoglutarate/2-oxoacid ferredoxin oxidoreductase subunit alpha: QRY64_21510; 2-oxoglutarate/2-oxoacid ferredoxin oxidoreductase subunit beta: QRY64_21505.
(4) Enzyme N6-(dihydrolipoyl)lysine <=> Enzyme N6-(lipoyl)lysine. Reaction R07618 (lpdA), as in step 6 of reaction sequence 2.

## Reaction sequence 49
(1) Phosphatidate <=> CDP-diacylglycerol. CTP + Phosphatidate <=> Diphosphate + CDP-diacylglycerol (R01799, EC 2.7.7.41). Catalysed by phosphatidate cytidylyltransferase: cdsA (QRY64_21995).

This pathway is Metabolic pathways - Bacillus albus.
KEGG pathway balu01100
